S85_minglc_871_04-11-2021 (andreas-wagner-uzh/community-assembly-2022): Transport (part 2 of 3)
Organism: an organism or community that the file does not name
775 reactions.
The model file names no subsystems; reactions are grouped by the subsystem or pathway that their identifiers have in BiGG, VMH, KEGG or MetaCyc, so a group may be only a fragment of its pathway.

reaction | equation | compartment | EC | gene rule | PMID
ijo1366_T_ECOLI_1924_L_LACtex | lac-L [extracellular space] <-> lac-L [periplasm] | several | - | - | -
ijo1366_T_ECOLI_1851_L_LACt2rpp | H+ [periplasm] + lac-L [periplasm] <-> H+ [cytosol] + lac-L [cytosol] | several | - | - | -
ijo1366_T_ECOLI_1744_FECRMtonex | H+ [periplasm] + fecrm [extracellular space] -> H+ [cytosol] + fecrm [periplasm] | several | - | - | -
ijo1366_T_ECOLI_1556_FECRMabcpp | H2O [cytosol] + ATP [cytosol] + fecrm [periplasm] -> ADP [cytosol] + Phosphate [cytosol] + H+ [cytosol] + fecrm [cytosol] | several | - | - | -
ijo1366_T_ECOLI_1505_ARBTNtpp | H+ [periplasm] + Aerobactin minus Fe3 [cytosol] -> H+ [cytosol] + arbtn [periplasm] | several | - | - | -
ijo1366_T_ECOLI_1506_ARBTNtex | H+ [periplasm] + arbtn [periplasm] -> H+ [cytosol] + arbtn [extracellular space] | several | - | - | -
ijo1366_T_ECOLI_1769_G3PEtex | g3pe [extracellular space] <-> Glycerophosphoethanolamine [periplasm] | several | - | - | -
ijo1366_T_ECOLI_1560_G3PEabcpp | H2O [cytosol] + ATP [cytosol] + Glycerophosphoethanolamine [periplasm] -> ADP [cytosol] + Phosphate [cytosol] + H+ [cytosol] + g3pe [cytosol] | several | - | - | -
ijo1366_T_ECOLI_2012_PPTtex | ppt [extracellular space] <-> ppt [periplasm] | several | - | - | -
ijo1366_T_ECOLI_2073_XYLUtex | xylu-L [extracellular space] <-> xylu-L [periplasm] | several | - | - | -
ijo1366_T_ECOLI_1895_XYLUt2pp | H+ [periplasm] + xylu-L [periplasm] -> H+ [cytosol] + xylu-L [cytosol] | several | - | - | -
ijo1366_T_ECOLI_1754_FRUtex | fru [extracellular space] <-> fru [periplasm] | several | - | - | -
ijo1366_T_ECOLI_1755_FRUptspp | Phosphoenolpyruvate [cytosol] + fru [periplasm] -> Pyruvate [cytosol] + f1p [cytosol] | several | - | - | -
ijo1366_T_ECOLI_1756_FRUpts2pp | Phosphoenolpyruvate [cytosol] + fru [periplasm] -> Pyruvate [cytosol] + D-fructose-6-phosphate [cytosol] | several | - | - | -
ijo1366_T_ECOLI_1721_FEENTERtpp | H+ [periplasm] + Enterochelin [cytosol] -> H+ [cytosol] + enter [periplasm] | several | - | - | -
ijo1366_T_ECOLI_1722_FEENTERtex | H+ [periplasm] + enter [periplasm] -> H+ [cytosol] + enter [extracellular space] | several | - | - | -
ijo1366_T_ECOLI_1621_PGP160abcpp | H2O [cytosol] + ATP [cytosol] + Phosphatidylglycerophosphate (dihexadecanoyl, n-C16:0) [cytosol] -> ADP [cytosol] + Phosphate [cytosol] + H+ [cytosol] + pgp160 [periplasm] | several | - | - | -
ijo1366_T_ECOLI_1897_H2tex | h2 [extracellular space] <-> h2 [periplasm] | several | - | - | -
ijo1366_T_ECOLI_1898_H2tpp | h2 [periplasm] <-> H2 [cytosol] | several | - | - | -
ijo1366_ECOLI_1421_HYD3pp_nottransport | 2 H+ [cytosol] + H2 [cytosol] + 2dmmq8 [cytosol] -> 2-Demethylmenaquinol 8 [cytosol] + 2 H+ [periplasm] | several | - | - | -
ijo1366_ECOLI_1424_TMAOR2pp_nottransport | 2-Demethylmenaquinol 8 [cytosol] + H+ [periplasm] + tmao [periplasm] -> H2O [periplasm] + tma [periplasm] + 2dmmq8 [cytosol] | several | - | - | -
ijo1366_ECOLI_1422_NADH18pp_nottransport | NADH [cytosol] + 4 H+ [cytosol] + 2dmmq8 [cytosol] -> 2-Demethylmenaquinol 8 [cytosol] + NAD [cytosol] + 3 H+ [periplasm] | several | - | - | -
ijo1366_ECOLI_1423_DMSOR2pp_nottransport | 2-Demethylmenaquinol 8 [cytosol] + DMSO [periplasm] -> H2O [periplasm] + Methyl sulfide [periplasm] + 2dmmq8 [cytosol] | several | - | - | -
ijo1366_T_ECOLI_1986_NO3tex | no3 [extracellular space] <-> Nitrate [periplasm] | several | - | - | -
ijo1366_T_ECOLI_2041_THYMtex | thym [extracellular space] <-> thym [periplasm] | several | - | - | -
ijo1366_ECOLI_1580_LIPAabcpp_nottransport | H2O [cytosol] + ATP [cytosol] + lipa [cytosol] -> ADP [cytosol] + Phosphate [cytosol] + H+ [cytosol] + lipa [periplasm] | several | - | - | -
ECOLI_1932_LIPAtex_nottransport | lipa [periplasm] -> lipa [extracellular space] | several | - | - | -
Lipid A transport via ABC system (periplasm to extracellular) | H2O [cytosol] + ATP [cytosol] + lipa [periplasm] -> ADP [cytosol] + Phosphate [cytosol] + H+ [cytosol] + lipa [extracellular space] | several | - | - | -
ijo1366_T_ECOLI_1728_F6Ptex | f6p [extracellular space] <-> f6p [periplasm] | several | - | - | -
ijo1366_T_ECOLI_1729_F6Pt6_2pp | 2 Phosphate [cytosol] + f6p [periplasm] -> 2 Phosphate [periplasm] + D-fructose-6-phosphate [cytosol] | several | - | - | -
ijo1366_T_ECOLI_1609_PE180abcpp | H2O [cytosol] + ATP [cytosol] + Phosphatidylethanolamine (dioctadecanoyl, n-C18:0) [cytosol] -> ADP [cytosol] + Phosphate [cytosol] + H+ [cytosol] + pe180 [periplasm] | several | - | - | -
ijo1366_ECOLI_1474_ATPS4rpp_nottransport | ADP [cytosol] + Phosphate [cytosol] + 4 H+ [periplasm] <-> H2O [cytosol] + ATP [cytosol] + 3 H+ [cytosol] | several | - | - | -
ijo1366_T_ECOLI_1914_ILEtex | ile-L [extracellular space] <-> ile-L [periplasm] | several | - | - | -
ijo1366_T_ECOLI_1844_ILEt2rpp | H+ [periplasm] + ile-L [periplasm] <-> H+ [cytosol] + L-Isoleucine [cytosol] | several | - | - | -
ijo1366_T_ECOLI_1574_ILEabcpp | H2O [cytosol] + ATP [cytosol] + ile-L [periplasm] -> ADP [cytosol] + Phosphate [cytosol] + H+ [cytosol] + L-Isoleucine [cytosol] | several | - | - | -
ijo1366_T_ECOLI_1954_MG2tex | mg2 [extracellular space] <-> mg2 [periplasm] | several | - | - | -
ijo1366_T_ECOLI_1362_MG2t3_2pp | 2 H+ [cytosol] + mg2 [periplasm] <-> 2 H+ [periplasm] + Mg [cytosol] | several | - | - | -
ijo1366_T_ECOLI_1955_MG2tpp | mg2 [periplasm] -> Mg [cytosol] | several | - | - | -
ijo1366_T_ECOLI_1591_MG2uabcpp | H2O [cytosol] + ATP [cytosol] + mg2 [periplasm] -> ADP [cytosol] + Phosphate [cytosol] + H+ [cytosol] + Mg [cytosol] | several | - | - | -
ijo1366_T_ECOLI_1654_CGLYtex | cgly [extracellular space] <-> cgly [periplasm] | several | - | - | -
ijo1366_T_ECOLI_1527_CGLYabcpp | H2O [cytosol] + ATP [cytosol] + cgly [periplasm] -> ADP [cytosol] + Phosphate [cytosol] + H+ [cytosol] + cgly [cytosol] | several | - | - | -
ijo1366_T_ECOLI_1916_INDOLEtex | indole [extracellular space] <-> indole [periplasm] | several | - | - | -
ijo1366_T_ECOLI_1845_INDOLEt2rpp | H+ [periplasm] + indole [periplasm] <-> H+ [cytosol] + indole [cytosol] | several | - | - | -
ijo1366_T_ECOLI_1837_INDOLEt2pp | H+ [cytosol] + indole [cytosol] -> H+ [periplasm] + indole [periplasm] | several | - | - | -
ijo1366_T_ECOLI_1469_ADNtex | adn [extracellular space] <-> adn [periplasm] | several | - | - | -
ijo1366_T_ECOLI_1471_ADNt2rpp | H+ [periplasm] + adn [periplasm] <-> H+ [cytosol] + adn [cytosol] | several | - | - | -
ijo1366_T_ECOLI_1470_ADNt2pp | H+ [periplasm] + adn [periplasm] -> H+ [cytosol] + adn [cytosol] | several | - | - | -
ijo1366_T_ECOLI_1384_12DGR160tipp | 12dgr160 [periplasm] -> 1,2-Diacyl-sn-glycerol (dihexadecanoyl, n-C16:0) [cytosol] | several | - | - | -
ijo1366_T_ECOLI_1991_O2tpp | O2 [periplasm] <-> O2 [cytosol] | several | - | - | -
ijo1366_T_ECOLI_1966_N2Otex | n2o [extracellular space] <-> n2o [periplasm] | several | - | - | -
ijo1366_T_ECOLI_1967_N2Otpp | n2o [periplasm] <-> n2o [cytosol] | several | - | - | -
ijo1366_T_ECOLI_1934_LYXtex | lyx-L [extracellular space] <-> lyx-L [periplasm] | several | - | - | -
ijo1366_T_ECOLI_1857_LYXt2pp | H+ [periplasm] + lyx-L [periplasm] -> H+ [cytosol] + lyx-L [cytosol] | several | - | - | -
ijo1366_T_ECOLI_1435_HCINNMtex | 3hcinnm [extracellular space] <-> 3hcinnm [periplasm] | several | - | - | -
ijo1366_T_ECOLI_1436_HCINNMt2rpp | 3hcinnm [periplasm] + H+ [periplasm] <-> 3-hydroxycinnamic acid [cytosol] + H+ [cytosol] | several | - | - | -
ijo1366_T_ECOLI_1466_ACSERtex | acser [extracellular space] <-> acser [periplasm] | several | - | - | -
ijo1366_T_ECOLI_1443_4HOXPACDtex | 4hoxpacd [extracellular space] <-> 4hoxpacd [periplasm] | several | - | - | -
ijo1366_T_ECOLI_1429_2AGPA141tipp | 2tdec7eg3p [periplasm] -> 2-tetradec-7-enoyl-sn-glycerol 3-phosphate [cytosol] | several | - | - | -
ijo1366_T_ECOLI_1417_2AGPG181tipp | 2agpg181 [periplasm] -> 2-Acyl-sn-glycero-3-phosphoglycerol (n-C18:1) [cytosol] | several | - | - | -
ijo1366_T_ECOLI_1660_CMPtex | cmp [extracellular space] <-> cmp [periplasm] | several | - | - | -
ijo1366_T_ECOLI_2026_SO2tex | so2 [extracellular space] <-> so2 [periplasm] | several | - | - | -
ijo1366_T_ECOLI_2027_SO2tpp | so2 [periplasm] <-> so2 [cytosol] | several | - | - | -
ijo1366_T_ECOLI_2040_THRPtex | thrp [extracellular space] <-> thrp [periplasm] | several | - | - | -
ijo1366_T_ECOLI_1759_FRUURtex | fruur [extracellular space] <-> fruur [periplasm] | several | - | - | -
ijo1366_T_ECOLI_1760_FRUURt2rpp | H+ [periplasm] + fruur [periplasm] <-> H+ [cytosol] + fruur [cytosol] | several | - | - | -
ijo1366_T_ECOLI_2053_TYRPtex | tyrp [extracellular space] <-> tyrp [periplasm] | several | - | - | -
ijo1366_T_ECOLI_1599_PA141abcpp | H2O [cytosol] + ATP [cytosol] + 1,2-ditetradec-7-enoyl-sn-glycerol 3-phosphate [cytosol] -> ADP [cytosol] + Phosphate [cytosol] + H+ [cytosol] + pa141 [periplasm] | several | - | - | -
ijo1366_T_ECOLI_2035_TARTRtex | tartr-L [extracellular space] <-> tartr-L [periplasm] | several | - | - | -
ijo1366_T_ECOLI_1577_K2L4Aabcpp | H2O [cytosol] + ATP [cytosol] + kdo2lipid4 [cytosol] -> ADP [cytosol] + Phosphate [cytosol] + H+ [cytosol] + kdo2lipid4 [periplasm] | several | - | - | -
T_ECOLI_1922_K2L4Atex | kdo2lipid4 [periplasm] -> kdo2-lipid iva [extracellular space] | several | - | - | -
KDO(2)-lipid IV A transport via ABC system (periplasm to extracellular) | H2O [cytosol] + ATP [cytosol] + kdo2lipid4 [periplasm] -> ADP [cytosol] + Phosphate [cytosol] + H+ [cytosol] + kdo2-lipid iva [extracellular space] | several | - | - | -
ijo1366_T_ECOLI_1705_DINStex | din [extracellular space] <-> din [periplasm] | several | - | - | -
ijo1366_T_ECOLI_1706_DINSt2pp | H+ [periplasm] + din [periplasm] -> H+ [cytosol] + Deoxyinosine [cytosol] | several | - | - | -
ijo1366_T_ECOLI_1427_2AGPA181tipp | 2odec11eg3p [periplasm] -> 2-octadec-11-enoyl-sn-glycerol 3-phosphate [cytosol] | several | - | - | -
ijo1366_T_ECOLI_1964_MSO3tex | mso3 [extracellular space] <-> mso3 [periplasm] | several | - | - | -
ijo1366_T_ECOLI_1593_MSO3abcpp | H2O [cytosol] + ATP [cytosol] + mso3 [periplasm] -> ADP [cytosol] + Phosphate [cytosol] + H+ [cytosol] + mso3 [cytosol] | several | - | - | -
ijo1366_T_ECOLI_1430_2AGPA140tipp | 2tdecg3p [periplasm] -> 2-tetradecanoyl-sn-glycerol 3-phosphate [cytosol] | several | - | - | -
ijo1366_T_ECOLI_1925_3PEPTtex | LalaDgluMdap [extracellular space] <-> LalaDgluMdap [periplasm] | several | - | - | -
ijo1366_ECOLI_1926_3PEPTabcpp_nottransport | H2O [cytosol] + ATP [cytosol] + LalaDgluMdap [periplasm] -> ADP [cytosol] + Phosphate [cytosol] + H+ [cytosol] + L-alanine-D-glutamate-meso-2,6-diaminoheptanedioate [cytosol] | several | - | - | -
ijo1366_T_ECOLI_1781_GALCTNtex | galctn-D [extracellular space] <-> galctn-D [periplasm] | several | - | - | -
ijo1366_T_ECOLI_1782_GALCTNt2pp | H+ [periplasm] + galctn-D [periplasm] -> H+ [cytosol] + galctn-D [cytosol] | several | - | - | -
ijo1366_T_ECOLI_1700_DGSNtex | dgsn [extracellular space] <-> Deoxyguanosine [periplasm] | several | - | - | -
ijo1366_T_ECOLI_1701_DGSNt2pp | H+ [periplasm] + Deoxyguanosine [periplasm] -> H+ [cytosol] + Deoxyguanosine [cytosol] | several | - | - | -
ijo1366_T_ECOLI_1906_HDCEAtexi | hdcea [extracellular space] -> hdcea [periplasm] | several | - | - | -
ijo1366_ECOLI_1532_FACOAL161t2pp_nottransport | ATP [cytosol] + CoA [cytosol] + H+ [periplasm] + hdcea [periplasm] -> PPi [cytosol] + AMP [cytosol] + H+ [cytosol] + Hexadecenoyl-CoA (n-C16:1CoA) [cytosol] | several | - | - | -
ijo1366_T_ECOLI_1418_2AGPA120tipp | 2ddecg3p [periplasm] -> 2-dodecanoyl-sn-glycerol 3-phosphate [cytosol] | several | - | - | -
ijo1366_T_ECOLI_1838_Htex | h [extracellular space] <-> H+ [periplasm] | several | - | - | -
ijo1366_T_ECOLI_1416_2AGPG180tipp | 2agpg180 [periplasm] -> 2-Acyl-sn-glycero-3-phosphoglycerol (n-C18:0) [cytosol] | several | - | - | -
ijo1366_T_ECOLI_1901_H2Otpp | H2O [periplasm] <-> H2O [cytosol] | several | - | - | -
T_ECOLI_1374_MPTG | 2 uaagmda [cytosol] -> 2 H+ [cytosol] + 2 C03543 [cytosol] + murein5p5p [periplasm] | several | - | - | -
ECOLI_1965_MPTG2_nottransport | uaagmda [cytosol] + murein5p5p [periplasm] -> H+ [cytosol] + C03543 [cytosol] + murein5p5p5p [periplasm] | several | - | - | -
Murein polymerizing transglycosylase 2 (three linked units) | uaagmda [cytosol] + murein5p5p [periplasm] -> H+ [cytosol] + udcpdp [cytosol] + murein5p5p5p [periplasm] | several | - | - | -
ijo1366_T_ECOLI_1802_GLCRtex | glcr [extracellular space] <-> glcr [periplasm] | several | - | - | -
ijo1366_T_ECOLI_1803_GLCRt2rpp | H+ [periplasm] + glcr [periplasm] <-> H+ [cytosol] + glcr [cytosol] | several | - | - | -
ijo1366_T_ECOLI_1472_ADOCBLtonex | H+ [periplasm] + adocbl [extracellular space] -> H+ [cytosol] + adocbl [periplasm] | several | - | - | -
ijo1366_T_ECOLI_1473_ADOCBLabcpp | H2O [cytosol] + ATP [cytosol] + adocbl [periplasm] -> ADP [cytosol] + Phosphate [cytosol] + H+ [cytosol] + adocbl [cytosol] | several | - | - | -
ijo1366_T_ECOLI_1385_12DGR161tipp | 12dgr161 [periplasm] -> 1,2-Diacyl-sn-glycerol (dihexadec-9-enoyl, n-C16:1) [cytosol] | several | - | - | -
ECOLI_1719_ECA4COLIPAtex_nottransport | eca4colipa [periplasm] -> eca4colipa [extracellular space] | several | - | - | -
ijo1366_T_ECOLI_1610_PE181abcpp | H2O [cytosol] + ATP [cytosol] + Phosphatidylethanolamine (dioctadec-11-enoyl, n-C18:1) [cytosol] -> ADP [cytosol] + Phosphate [cytosol] + H+ [cytosol] + pe181 [periplasm] | several | - | - | -
ijo1366_T_ECOLI_2017_PTRCtex | ptrc [extracellular space] <-> ptrc [periplasm] | several | - | - | -
ijo1366_T_ECOLI_1629_PTRCabcpp | H2O [cytosol] + ATP [cytosol] + ptrc [periplasm] -> ADP [cytosol] + Phosphate [cytosol] + H+ [cytosol] + Putrescine [cytosol] | several | - | - | -
ijo1366_T_ECOLI_1873_PTRCt2pp | H+ [periplasm] + ptrc [periplasm] -> H+ [cytosol] + Putrescine [cytosol] | several | - | - | -
ijo1366_T_ECOLI_1428_2AGPA180tipp | 2odecg3p [periplasm] -> 2-octadecanoyl-sn-glycerol 3-phosphate [cytosol] | several | - | - | -
ijo1366_T_ECOLI_1618_PGP120abcpp | H2O [cytosol] + ATP [cytosol] + Phosphatidylglycerophosphate (didodecanoyl, n-C12:0) [cytosol] -> ADP [cytosol] + Phosphate [cytosol] + H+ [cytosol] + pgp120 [periplasm] | several | - | - | -
ijo1366_T_ECOLI_1439_3UMPtex | 3ump [extracellular space] <-> 3ump [periplasm] | several | - | - | -
ijo1366_T_ECOLI_1820_GLYCtpp | glyc [cytosol] <-> glyc [periplasm] | several | - | - | -
ijo1366_T_ECOLI_1821_GLYCtex | glyc [extracellular space] <-> glyc [periplasm] | several | - | - | -
ijo1366_T_ECOLI_1900_H2Otex | h2o [extracellular space] <-> H2O [periplasm] | several | - | - | -
ijo1366_T_ECOLI_1382_12DGR140tipp | 12dgr140 [periplasm] -> 1,2-Diacyl-sn-glycerol (ditetradecanoyl, n-C14:0) [cytosol] | several | - | - | -
ijo1366_T_ECOLI_1745_FEENTERtonex | H+ [periplasm] + feenter [extracellular space] -> H+ [cytosol] + feenter [periplasm] | several | - | - | -
ijo1366_T_ECOLI_1557_FEENTERabcpp | H2O [cytosol] + ATP [cytosol] + feenter [periplasm] -> ADP [cytosol] + Phosphate [cytosol] + H+ [cytosol] + feenter [cytosol] | several | - | - | -
T_ECOLI_1742_FECRMUtpp | H+ [periplasm] + fecrm-un [cytosol] -> H+ [cytosol] + fecrm-un [periplasm] | several | - | - | -
T_ECOLI_1743_FECRMUtex | H+ [periplasm] + fecrm-un [periplasm] -> H+ [cytosol] + fecrm-un [extracellular space] | several | - | - | -
Ferrichrome (minus Fe) secretion (to extracellular) | H+ [periplasm] + fecrm-un [periplasm] -> H+ [cytosol] + fecrm-un [extracellular space] | several | - | - | -
ijo1366_T_ECOLI_2066_URItex | uri [extracellular space] <-> uri [periplasm] | several | - | - | -
ijo1366_T_ECOLI_1889_URIt2pp | H+ [periplasm] + uri [periplasm] -> H+ [cytosol] + uri [cytosol] | several | - | - | -
ijo1366_T_ECOLI_1890_URIt2rpp | H+ [periplasm] + uri [periplasm] <-> H+ [cytosol] + uri [cytosol] | several | - | - | -
ijo1366_T_ECOLI_1407_2AGPE160tipp | 2agpe160 [periplasm] -> 2-Acyl-sn-glycero-3-phosphoethanolamine (n-C16:0) [cytosol] | several | - | - | -
ijo1366_T_ECOLI_1675_CSNtex | csn [extracellular space] <-> csn [periplasm] | several | - | - | -
ijo1366_T_ECOLI_1676_CSNt2pp | H+ [periplasm] + csn [periplasm] -> H+ [cytosol] + csn [cytosol] | several | - | - | -
ijo1366_T_ECOLI_1778_GAL1Ptex | gal1p [extracellular space] <-> gal1p [periplasm] | several | - | - | -
ijo1366_T_ECOLI_1937_MALTtexi | malt [extracellular space] -> Maltose [periplasm] | several | - | - | -
ijo1366_T_ECOLI_1582_MALTabcpp | H2O [cytosol] + ATP [cytosol] + Maltose [periplasm] -> ADP [cytosol] + Phosphate [cytosol] + H+ [cytosol] + Maltose [cytosol] | several | - | - | -
ijo1366_T_ECOLI_1691_DADNtex | dad-2 [extracellular space] <-> dad-2 [periplasm] | several | - | - | -
ijo1366_T_ECOLI_1692_DADNt2pp | H+ [periplasm] + dad-2 [periplasm] -> H+ [cytosol] + dad-2 [cytosol] | several | - | - | -
ijo1366_T_ECOLI_2025_SKMtex | skm [extracellular space] <-> skm [periplasm] | several | - | - | -
ijo1366_T_ECOLI_1878_SKMt2pp | H+ [periplasm] + skm [periplasm] -> H+ [cytosol] + skm [cytosol] | several | - | - | -
ijo1366_T_ECOLI_1608_PE161abcpp | H2O [cytosol] + ATP [cytosol] + Phosphatidylethanolamine (dihexadec-9enoyl, n-C16:1) [cytosol] -> ADP [cytosol] + Phosphate [cytosol] + H+ [cytosol] + pe161 [periplasm] | several | - | - | -
ijo1366_T_ECOLI_1702_DHAtex | dha [extracellular space] <-> dha [periplasm] | several | - | - | -
ijo1366_T_ECOLI_1703_DHAtpp | dha [periplasm] <-> dha [cytosol] | several | - | - | -
ijo1366_T_ECOLI_1913_IDONtex | idon-L [extracellular space] <-> idon-L [periplasm] | several | - | - | -
ijo1366_T_ECOLI_1843_IDONt2rpp | H+ [periplasm] + idon-L [periplasm] <-> H+ [cytosol] + idon-L [cytosol] | several | - | - | -
ijo1366_T_ECOLI_1704_DIMPtex | dimp [extracellular space] <-> dimp [periplasm] | several | - | - | -
ijo1366_T_ECOLI_1950_METDtex | met-D [extracellular space] <-> met-D [periplasm] | several | - | - | -
ijo1366_T_ECOLI_1587_METDabcpp | H2O [cytosol] + ATP [cytosol] + met-D [periplasm] -> ADP [cytosol] + Phosphate [cytosol] + H+ [cytosol] + met-D [cytosol] | several | - | - | -
ijo1366_ECOLI_2060_ULA4Ntppi_nottransport | Undecaprenyl phosphate-4-amino-4-deoxy-L-arabinose [cytosol] -> uLa4n [periplasm] | several | - | - | -
ijo1366_T_ECOLI_2044_TMAOtex | tmao [extracellular space] <-> tmao [periplasm] | several | - | - | -
ijo1366_T_ECOLI_1977_NH4tpp | nh4 [periplasm] <-> NH3 [cytosol] | several | - | - | -
ijo1366_T_ECOLI_1511_ASCBtex | ascb-L [extracellular space] <-> ascb-L [periplasm] | several | - | - | -
ijo1366_T_ECOLI_1512_ASCBptspp | ascb-L [periplasm] + Phosphoenolpyruvate [cytosol] -> Pyruvate [cytosol] + L-ascorbate-6-phosphate [cytosol] | several | - | - | -
ijo1366_T_ECOLI_1415_2AGPG161tipp | 2agpg161 [periplasm] -> 2-Acyl-sn-glycero-3-phosphoglycerol (n-C16:1) [cytosol] | several | - | - | -
ijo1366_T_ECOLI_2029_SO4tex | so4 [extracellular space] <-> so4 [periplasm] | several | - | - | -
ijo1366_T_ECOLI_1631_SULabcpp | H2O [cytosol] + ATP [cytosol] + so4 [periplasm] -> ADP [cytosol] + Phosphate [cytosol] + Sulfate [cytosol] + H+ [cytosol] | several | - | - | -
Sulfate transport in via proton symport (periplasm to cytoplasm) | so4 [periplasm] + H+ [periplasm] -> Sulfate [cytosol] + H+ [cytosol] | several | - | - | -
ijo1366_T_ECOLI_2056_UDPACGALtex | udpacgal [extracellular space] <-> udpacgal [periplasm] | several | - | - | -
ijo1366_T_ECOLI_1994_OCDCEAtexi | ocdcea [extracellular space] -> ocdcea [periplasm] | several | - | - | -
ijo1366_ECOLI_1535_FACOAL181t2pp_nottransport | ATP [cytosol] + CoA [cytosol] + H+ [periplasm] + ocdcea [periplasm] -> PPi [cytosol] + AMP [cytosol] + H+ [cytosol] + Octadecenoyl-CoA (n-C18:1CoA) [cytosol] | several | - | - | -
ijo1366_T_ECOLI_1794_GDPtex | gdp [extracellular space] <-> gdp [periplasm] | several | - | - | -
ijo1366_ECOLI_1540_COLIPAabcpp_nottransport | H2O [cytosol] + ATP [cytosol] + Core oligosaccharide lipid A [cytosol] -> ADP [cytosol] + Phosphate [cytosol] + H+ [cytosol] + colipa [periplasm] | several | - | - | -
ECOLI_1666_COLIPAtex_nottransport | colipa [periplasm] -> colipa [extracellular space] | several | - | - | -
Core oligosaccharide lipid A transport via ABC system (periplasm to extracellular) | H2O [cytosol] + ATP [cytosol] + colipa [periplasm] -> ADP [cytosol] + Phosphate [cytosol] + H+ [cytosol] + colipa [extracellular space] | several | - | - | -
ijo1366_T_ECOLI_1933_LYStex | lys-L [extracellular space] <-> lys-L [periplasm] | several | - | - | -
ijo1366_T_ECOLI_1856_LYSt2pp | lys-L [periplasm] + H+ [periplasm] -> L-Lysine [cytosol] + H+ [cytosol] | several | - | - | -
ijo1366_T_ECOLI_1855_LYSt3pp | L-Lysine [cytosol] + H+ [periplasm] -> lys-L [periplasm] + H+ [cytosol] | several | - | - | -
ijo1366_T_ECOLI_1394_CADVtpp | lys-L [periplasm] + H+ [periplasm] + 15dap [cytosol] -> L-Lysine [cytosol] + H+ [cytosol] + 15dap [periplasm] | several | - | - | -
ijo1366_T_ECOLI_1395_DAPtex | 15dap [extracellular space] <-> 15dap [periplasm] | several | - | - | -
ijo1366_T_ECOLI_1581_LYSabcpp | H2O [cytosol] + ATP [cytosol] + lys-L [periplasm] -> ADP [cytosol] + Phosphate [cytosol] + L-Lysine [cytosol] + H+ [cytosol] | several | - | - | -
ijo1366_T_ECOLI_1397_23CCMPtex | 23ccmp [extracellular space] <-> 23ccmp [periplasm] | several | - | - | -
ijo1366_T_ECOLI_1708_DMSOtex | dmso [extracellular space] <-> DMSO [periplasm] | several | - | - | -
ijo1366_T_ECOLI_1513_ASNtex | asn-L [extracellular space] <-> asn-L [periplasm] | several | - | - | -
ijo1366_T_ECOLI_1514_ASNabcpp | H2O [cytosol] + ATP [cytosol] + asn-L [periplasm] -> ADP [cytosol] + Phosphate [cytosol] + H+ [cytosol] + L-Asparagine [cytosol] | several | - | - | -
ijo1366_T_ECOLI_1515_ASNt2rpp | H+ [periplasm] + asn-L [periplasm] <-> H+ [cytosol] + L-Asparagine [cytosol] | several | - | - | -
ijo1366_T_ECOLI_1833_GTPtex | gtp [extracellular space] <-> gtp [periplasm] | several | - | - | -
ijo1366_T_ECOLI_1710_DOPAtex | dopa [extracellular space] <-> dopa [periplasm] | several | - | - | -
ijo1366_T_ECOLI_1796_GLCtex | glc-D [extracellular space] <-> glc-D [periplasm] | several | - | - | -
ijo1366_T_ECOLI_1797_GLCt2pp | glc-D [periplasm] + H+ [periplasm] -> D-Glucose [cytosol] + H+ [cytosol] | several | - | - | -
ijo1366_T_ECOLI_1799_GLCptspp | glc-D [periplasm] + Phosphoenolpyruvate [cytosol] -> Pyruvate [cytosol] + D-glucose-6-phosphate [cytosol] | several | - | - | -
ijo1366_T_ECOLI_1565_GLCabcpp | H2O [cytosol] + ATP [cytosol] + glc-D [periplasm] -> ADP [cytosol] + Phosphate [cytosol] + D-Glucose [cytosol] + H+ [cytosol] | several | - | - | -
ijo1366_T_ECOLI_1396_23CAMPtex | 23camp [extracellular space] <-> 23camp [periplasm] | several | - | - | -
ijo1366_T_ECOLI_1822_GLYC2Ptex | glyc2p [extracellular space] <-> glyc2p [periplasm] | several | - | - | -
Sn-Glycerol 2-phosphate transport via ABC system (periplasm) | H2O [cytosol] + ATP [cytosol] + glyc2p [periplasm] -> ADP [cytosol] + Phosphate [cytosol] + H+ [cytosol] + Glycerol 2-phosphate; C02979 [cytosol] | several | - | - | -
ijo1366_T_ECOLI_1434_3GMPtex | 3gmp [extracellular space] <-> 3gmp [periplasm] | several | - | - | -
ijo1366_T_ECOLI_1664_COBALT2tex | cobalt2 [extracellular space] <-> cobalt2 [periplasm] | several | - | - | -
ijo1366_T_ECOLI_1665_COBALT2tpp | cobalt2 [periplasm] -> Co2+ [cytosol] | several | - | - | -
ijo1366_T_ECOLI_1539_COBALT2abcpp | H2O [cytosol] + ATP [cytosol] + Co2+ [cytosol] -> ADP [cytosol] + Phosphate [cytosol] + H+ [cytosol] + cobalt2 [periplasm] | several | - | - | -
ijo1366_T_ECOLI_1663_COBALT2t3pp | H+ [periplasm] + Co2+ [cytosol] -> H+ [cytosol] + cobalt2 [periplasm] | several | - | - | -
ijo1366_T_ECOLI_1381_12DGR120tipp | 12dgr120 [periplasm] -> 1,2-Diacyl-sn-glycerol (didodecanoyl, n-C12:0) [cytosol] | several | - | - | -
ijo1366_T_ECOLI_1807_GLNtex | gln-L [extracellular space] <-> gln-L [periplasm] | several | - | - | -
ijo1366_T_ECOLI_1566_GLNabcpp | H2O [cytosol] + ATP [cytosol] + gln-L [periplasm] -> ADP [cytosol] + Phosphate [cytosol] + L-Glutamine [cytosol] + H+ [cytosol] | several | - | - | -
ijo1366_T_ECOLI_1402_26DAHtex | 26dap-M [extracellular space] <-> 26dap-M [periplasm] | several | - | - | -
ijo1366_T_ECOLI_1403_DAPabcpp | H2O [cytosol] + ATP [cytosol] + 26dap-M [periplasm] -> ADP [cytosol] + Phosphate [cytosol] + H+ [cytosol] + 26dap-M [cytosol] | several | - | - | -
ijo1366_T_ECOLI_1619_PGP140abcpp | H2O [cytosol] + ATP [cytosol] + Phosphatidylglycerophosphate (ditetradecanoyl, n-C14:0) [cytosol] -> ADP [cytosol] + Phosphate [cytosol] + H+ [cytosol] + pgp140 [periplasm] | several | - | - | -
ijo1366_ECOLI_2062_ECAtpp_nottransport | Undecaprenyl-diphospho N-acetylglucosamine-N-acetylmannosaminuronate-N-acetamido-4,6-dideoxy-D-galactose [cytosol] -> unagamuf [periplasm] | several | - | - | -
ijo1366_T_ECOLI_2000_PEAMNtex | peamn [extracellular space] <-> peamn [periplasm] | several | - | - | -
ijo1366_T_ECOLI_2019_R5Ptex | r5p [extracellular space] <-> r5p [periplasm] | several | - | - | -
ijo1366_T_ECOLI_1921_Ktex | k [extracellular space] <-> k [periplasm] | several | - | - | -
ijo1366_T_ECOLI_1849_Kt2pp | H+ [periplasm] + k [periplasm] -> H+ [cytosol] + K+ [cytosol] | several | - | - | -
ijo1366_T_ECOLI_1576_Kabcpp | H2O [cytosol] + ATP [cytosol] + k [periplasm] -> ADP [cytosol] + Phosphate [cytosol] + H+ [cytosol] + K+ [cytosol] | several | - | - | -
ijo1366_T_ECOLI_2061_UMPtex | ump [extracellular space] <-> ump [periplasm] | several | - | - | -
ijo1366_T_ECOLI_1915_IMPtex | imp [extracellular space] <-> imp [periplasm] | several | - | - | -
ijo1366_T_ECOLI_1962_MOBDtex | mobd [extracellular space] <-> mobd [periplasm] | several | - | - | -
ijo1366_T_ECOLI_1592_MOBDabcpp | H2O [cytosol] + ATP [cytosol] + mobd [periplasm] -> ADP [cytosol] + Phosphate [cytosol] + H+ [cytosol] + Molybdate [cytosol] | several | - | - | -
ijo1366_T_ECOLI_1412_2AGPG140tipp | 2agpg140 [periplasm] -> 2-Acyl-sn-glycero-3-phosphoglycerol (n-C14:0) [cytosol] | several | - | - | -
ijo1366_T_ECOLI_1951_METtex | met-L [extracellular space] <-> met-L [periplasm] | several | - | - | -
ijo1366_T_ECOLI_1588_METabcpp | H2O [cytosol] + ATP [cytosol] + met-L [periplasm] -> ADP [cytosol] + Phosphate [cytosol] + L-Methionine [cytosol] + H+ [cytosol] | several | - | - | -
ijo1366_T_ECOLI_2063_URAtex | ura [extracellular space] <-> ura [periplasm] | several | - | - | -
ijo1366_T_ECOLI_1888_URAt2rpp | H+ [periplasm] + ura [periplasm] <-> H+ [cytosol] + ura [cytosol] | several | - | - | -
ijo1366_T_ECOLI_1887_URAt2pp | H+ [periplasm] + ura [periplasm] -> H+ [cytosol] + ura [cytosol] | several | - | - | -
ijo1366_T_ECOLI_1917_INSTtex | inost [extracellular space] <-> inost [periplasm] | several | - | - | -
T_ECOLI_1659_CLtex | Chloride [extracellular space] <-> C00115 [periplasm] | several | - | - | -
T_ECOLI_1358_CLt3_2pp | H+ [cytosol] + 2 C00115 [periplasm] -> H+ [periplasm] + 2 C00115 [cytosol] | several | - | - | -
ijo1366_T_ECOLI_1432_3AMPtex | 3amp [extracellular space] <-> 3amp [periplasm] | several | - | - | -
ijo1366_T_ECOLI_1902_H2O2tex | h2o2 [extracellular space] <-> h2o2 [periplasm] | several | - | - | -
ijo1366_T_ECOLI_1388_12PPDRtex | 12ppd-R [extracellular space] <-> 12ppd-R [periplasm] | several | - | - | -
ijo1366_T_ECOLI_1389_12PPDRtpp | 12ppd-R [periplasm] <-> 12ppd-R [cytosol] | several | - | - | -
ijo1366_T_ECOLI_1613_PG141abcpp | H2O [cytosol] + ATP [cytosol] + Phosphatidylglycerol (ditetradec-7-enoyl, n-C14:1) [cytosol] -> ADP [cytosol] + Phosphate [cytosol] + H+ [cytosol] + pg141 [periplasm] | several | - | - | -
ijo1366_T_ECOLI_1770_G3PGtex | g3pg [extracellular space] <-> g3pg [periplasm] | several | - | - | -
ijo1366_T_ECOLI_1561_G3PGabcpp | H2O [cytosol] + ATP [cytosol] + g3pg [periplasm] -> ADP [cytosol] + Phosphate [cytosol] + H+ [cytosol] + Glycerophosphoglycerol [cytosol] | several | - | - | -
T_ECOLI_1049_DM_HMFURN | 4-hydroxy-5-methyl-3(2H)-furanone [cytosol] -> 4-hydroxy-5-methyl-3(2H)-furanone [extracellular space] | several | - | - | -
ijo1366_T_ECOLI_1602_PA180abcpp | H2O [cytosol] + ATP [cytosol] + 1,2-dioctadecanoyl-sn-glycerol 3-phosphate [cytosol] -> ADP [cytosol] + Phosphate [cytosol] + H+ [cytosol] + pa180 [periplasm] | several | - | - | -
ijo1366_T_ECOLI_1974_NACtex | nac [extracellular space] <-> nac [periplasm] | several | - | - | -
ijo1366_T_ECOLI_1975_NACtpp | nac [periplasm] -> Niacin [cytosol] | several | - | - | -
ijo1366_T_ECOLI_2030_SPMDtex | spmd [extracellular space] <-> spmd [periplasm] | several | - | - | -
ijo1366_T_ECOLI_1632_SPMDabcpp | H2O [cytosol] + ATP [cytosol] + spmd [periplasm] -> ADP [cytosol] + Phosphate [cytosol] + H+ [cytosol] + Spermidine [cytosol] | several | - | - | -
Spermidine transport out via proton antiport (periplasm) | H+ [periplasm] + Spermidine [cytosol] -> H+ [cytosol] + spmd [periplasm] | several | - | - | -
ijo1366_T_ECOLI_2051_TYMtex | tym [extracellular space] <-> tym [periplasm] | several | - | - | -
ijo1366_T_ECOLI_1667_CPGNUtpp | H+ [periplasm] + cpgn-un [cytosol] -> H+ [cytosol] + cpgn-un [periplasm] | several | - | - | -
ijo1366_T_ECOLI_1668_CPGNUtex | H+ [periplasm] + cpgn-un [periplasm] -> H+ [cytosol] + cpgn-un [extracellular space] | several | - | - | -
ijo1366_T_ECOLI_1696_DCYTtex | dcyt [extracellular space] <-> dcyt [periplasm] | several | - | - | -
ijo1366_T_ECOLI_1697_DCYTt2pp | H+ [periplasm] + dcyt [periplasm] -> H+ [cytosol] + Deoxycytidine [cytosol] | several | - | - | -
ijo1366_T_ECOLI_1383_12DGR141tipp | 12dgr141 [periplasm] -> 1,2-Diacyl-sn-glycerol (ditetradec-7-enoyl, n-C14:1) [cytosol] | several | - | - | -
ijo1366_T_ECOLI_2011_PPPNtex | pppn [extracellular space] <-> Phenylpropanoate [periplasm] | several | - | - | -
ijo1366_T_ECOLI_1870_PPPNt2rpp | H+ [periplasm] + Phenylpropanoate [periplasm] <-> H+ [cytosol] + Phenylpropanoate [cytosol] | several | - | - | -
ijo1366_T_ECOLI_1791_GAMAN6Ptex | gam6p [extracellular space] <-> gam6p [periplasm] | several | - | - | -
ijo1366_T_ECOLI_1792_GAM6Pt6_2pp | 2 Phosphate [cytosol] + gam6p [periplasm] -> 2 Phosphate [periplasm] + gam6p [cytosol] | several | - | - | -
ijo1366_T_ECOLI_1646_CA2t3pp | Ca2+ [cytosol] + H+ [periplasm] -> ca2 [periplasm] + H+ [cytosol] | several | - | - | -
ijo1366_T_ECOLI_1738_FE3DHBZStonex | H+ [periplasm] + fe3dhbzs [extracellular space] -> H+ [cytosol] + fe3dhbzs [periplasm] | several | - | - | -
ijo1366_T_ECOLI_1554_FE3DHBZSabcpp | H2O [cytosol] + ATP [cytosol] + fe3dhbzs [periplasm] -> ADP [cytosol] + Phosphate [cytosol] + H+ [cytosol] + fe3dhbzs [cytosol] | several | - | - | -
ijo1366_T_ECOLI_1956_MINOHPtexi | minohp [extracellular space] -> minohp [periplasm] | several | - | - | -
ijo1366_T_ECOLI_2049_TTDCEAtexi | ttdcea [extracellular space] -> ttdcea [periplasm] | several | - | - | -
ijo1366_ECOLI_1538_FACOAL141t2pp_nottransport | ATP [cytosol] + CoA [cytosol] + H+ [periplasm] + ttdcea [periplasm] -> PPi [cytosol] + AMP [cytosol] + H+ [cytosol] + Tetradecenoyl-CoA (n-C14:1CoA) [cytosol] | several | - | - | -
ijo1366_T_ECOLI_2024_SERtex | ser-L [extracellular space] <-> ser-L [periplasm] | several | - | - | -
ijo1366_T_ECOLI_1795_GLCtexi | glc-D [extracellular space] -> glc-D [periplasm] | several | - | - | -
ijo1366_T_ECOLI_2048_TTDCAtexi | ttdca [extracellular space] -> ttdca [periplasm] | several | - | - | -
ijo1366_ECOLI_1537_FACOAL140t2pp_nottransport | ATP [cytosol] + CoA [cytosol] + H+ [periplasm] + ttdca [periplasm] -> PPi [cytosol] + AMP [cytosol] + H+ [cytosol] + tdcoa [cytosol] | several | - | - | -
ijo1366_T_ECOLI_1695_DCMPtex | dcmp [extracellular space] <-> dcmp [periplasm] | several | - | - | -
ijo1366_T_ECOLI_1624_PGP181abcpp | H2O [cytosol] + ATP [cytosol] + Phosphatidylglycerophosphate (dioctadec-11-enoyl, n-C18:1) [cytosol] -> ADP [cytosol] + Phosphate [cytosol] + H+ [cytosol] + pgp181 [periplasm] | several | - | - | -
ijo1366_T_ECOLI_1949_MELIBtex | melib [extracellular space] <-> melib [periplasm] | several | - | - | -
ijo1366_T_ECOLI_1859_MELIBt2pp | H+ [periplasm] + melib [periplasm] -> H+ [cytosol] + melib [cytosol] | several | - | - | -
ijo1366_T_ECOLI_1858_MELIBt3ipp | H+ [periplasm] + melib [cytosol] -> H+ [cytosol] + melib [periplasm] | several | - | - | -
ijo1366_T_ECOLI_1607_PE160abcpp | H2O [cytosol] + ATP [cytosol] + Phosphatidylethanolamine (dihexadecanoyl, n-C16:0) [cytosol] -> ADP [cytosol] + Phosphate [cytosol] + H+ [cytosol] + pe160 [periplasm] | several | - | - | -
ijo1366_T_ECOLI_1905_HDCAtexi | hdca [extracellular space] -> hdca [periplasm] | several | - | - | -
ijo1366_ECOLI_1531_FACOAL160t2pp_nottransport | ATP [cytosol] + CoA [cytosol] + H+ [periplasm] + hdca [periplasm] -> PPi [cytosol] + AMP [cytosol] + H+ [cytosol] + Palmitoyl-CoA [cytosol] | several | - | - | -
ijo1366_T_ECOLI_1920_ISETACtex | isetac [extracellular space] <-> isetac [periplasm] | several | - | - | -
ijo1366_T_ECOLI_1575_ISETACabcpp | H2O [cytosol] + ATP [cytosol] + isetac [periplasm] -> ADP [cytosol] + Phosphate [cytosol] + H+ [cytosol] + isetac [cytosol] | several | - | - | -
ijo1366_T_ECOLI_1942_MALTTTRtexi | maltttr [extracellular space] -> maltttr [periplasm] | several | - | - | -
ijo1366_T_ECOLI_1586_MALTTTRabcpp | H2O [cytosol] + ATP [cytosol] + maltttr [periplasm] -> ADP [cytosol] + Phosphate [cytosol] + H+ [cytosol] + maltttr [cytosol] | several | - | - | -
T_ECOLI_1746_FEOXAMUtpp | H+ [periplasm] + feoxam-un [cytosol] -> H+ [cytosol] + feoxam-un [periplasm] | several | - | - | -
T_ECOLI_1747_FEOXAMUtex | H+ [periplasm] + feoxam-un [periplasm] -> H+ [cytosol] + feoxam-un [extracellular space] | several | - | - | -
Ferroxamine (minus Fe3) secretion (to extracellular) | H+ [periplasm] + feoxam-un [periplasm] -> H+ [cytosol] + feoxam-un [extracellular space] | several | - | - | -
ijo1366_T_ECOLI_1995_OCTAtex | octanoate [extracellular space] <-> octa [periplasm] | several | - | - | -
ijo1366_ECOLI_1536_FACOAL80t2pp_nottransport | ATP [cytosol] + CoA [cytosol] + H+ [periplasm] + octa [periplasm] -> PPi [cytosol] + AMP [cytosol] + H+ [cytosol] + occoa [cytosol] | several | - | - | -
ijo1366_T_ECOLI_1494_AMPtex | amp [extracellular space] <-> amp [periplasm] | several | - | - | -
ijo1366_T_ECOLI_1717_DURItex | duri [extracellular space] <-> duri [periplasm] | several | - | - | -
ijo1366_T_ECOLI_1718_DURIt2pp | H+ [periplasm] + duri [periplasm] -> H+ [cytosol] + Deoxyuridine [cytosol] | several | - | - | -
ijo1366_T_ECOLI_2020_RIBtex | rib-D [extracellular space] <-> rib-D [periplasm] | several | - | - | -
ijo1366_T_ECOLI_1630_RIBabcpp | H2O [cytosol] + ATP [cytosol] + rib-D [periplasm] -> ADP [cytosol] + Phosphate [cytosol] + H+ [cytosol] + rib-D [cytosol] | several | - | - | -
ijo1366_T_ECOLI_1370_THD2pp | NADH [cytosol] + NADP [cytosol] + 2 H+ [periplasm] -> NAD [cytosol] + NADPH [cytosol] + 2 H+ [cytosol] | several | - | - | -
ijo1366_T_ECOLI_1480_BALAtex | ala-B [extracellular space] <-> ala-B [periplasm] | several | - | - | -
ijo1366_T_ECOLI_1481_BALAt2pp | H+ [periplasm] + ala-B [periplasm] -> H+ [cytosol] + ala-B [cytosol] | several | - | - | -
ijo1366_T_ECOLI_2058_UDPGALtex | udpgal [extracellular space] <-> udpgal [periplasm] | several | - | - | -
ijo1366_T_ECOLI_1444_5DGLCNtex | 5dglcn [extracellular space] <-> 5dglcn [periplasm] | several | - | - | -